N-glycan degradation in Campylobacter jejuni subsp jejuni S3
Subsystem of AGORA2 Campylobacter jejuni subsp jejuni S3, a genome-scale metabolic model of Campylobacter jejuni subsp jejuni S3, version 2.01. It holds 4 reactions and 4 genes.

reaction | equation | compartment | EC | gene rule | PMID
AAGAAH: 1-beta-Aspartyl-N-acetyl-D-glucosaminylamine L-asparaginohydrolase | N4-(Acetyl-Beta-D-Glucosaminyl)Asparagine + H2O <-> N-acetyl-D-glucosamine + L-asparagine | cytosol | - | WP_002859314.1 | -
ANANBGANANT: CMP-N-acetylneuraminate:alpha-N-acetylneuraminyl-2,3-beta-D-galactoside alpha-2,8-N-acetylneuraminyltransferase | CMP-N-acetyl-beta-neuraminate(2-) + alpha-N-acetylneuraminosyl-(2->3)-beta-D-galactosyl-(1->4)-beta-D-glucosylceramide(1-) <-> CMP + GD3 + H+ | cytosol | - | CJS3_RS08505 | -
ANANGAANT: CMP-N-acetylneuraminate:alpha-N-acetylneuraminyl-2,3-beta-D-galactoside alpha-2,8-N-acetylneuraminyltransferase | alpha-N-Acetylneuraminyl-2,3-beta-D-galactosyl-R + CMP-N-acetyl-beta-neuraminate(2-) <-> alpha-N-Acetylneuraminyl-2,8-alpha-N-acetylneuraminyl-2,3-beta-D- galactosyl-R + CMP + H+ | cytosol | - | CJS3_RS08505 | -
GALGGT: UDP-alpha-D-galactose:D-galactosyl-(1->4)-beta-D-glucosyl-R 3-beta-galactosyltransferase | D-Galactosyl-1,4-beta-D-glucosyl-R + UDP-D-galactose(2-) <-> D-Galactosyl-1,3-beta-D-galactosyl-1,4-beta-D-glucosyl-R + H+ + UDP | cytosol | - | WP_002867737.1 or CJS3_RS01375 | -